One subsystem of 2775506928_genes (wtscott31/megasphaera-mjr8396c-gem), a genome-scale metabolic model of Megasphaera sp. MJR8396C: 5 reactions and 2 genes.

- CO2 + NH3 + ATP <-> 2 H+ + ADP + Carbamoylphosphate in the cytosol. ATP:carbamate phosphotransferase (EC 2.7.2.2), encoded by 2776382112.
- ATP + Carbamate <-> ADP + Carbamoylphosphate in the cytosol. ATP:carbamate phosphotransferase (EC 2.7.2.2), encoded by 2776382112.
- Carbamoylphosphate + Ornithine -> Phosphate + H+ + Citrulline in the cytosol. Carbamoyl-phosphate:L-ornithine carbamoyltransferase (EC 2.1.3.3), encoded by 2776382917.
- H2O + L-Arginine -> NH3 + Citrulline in the cytosol. L-Arginine iminohydrolase (EC 3.5.3.6), no gene assigned.
- 2 H+ + Carbamate <-> CO2 + NH3 in the cytosol. carbamate hydro-lyase (EC 3.5.1.110, 4.2.1.104), no gene assigned.

Subsystem: ARGDEGRAD-PWY2